Oxidative phosphorylation in Saccharomyces cerevisiae S288C
Subsystem of The Consensus Genome-Scale Metabolic Model of Yeast (hongzhonglu/digital_cell_course), a genome-scale metabolic model of Saccharomyces cerevisiae S288C. It holds 12 reactions and 55 genes.

- ADP [mitochondrion] + 3 H+ [cytoplasm] + phosphate [mitochondrion] => ATP [mitochondrion] + 2 H+ [mitochondrion] + H2O [mitochondrion]. ATP synthase (EC 3.6.3.14), encoded by ATP8 [Q0080] and ATP6 [Q0085] and OLI1 [Q0130] and ATP1 [YBL099W] and ATP3 [YBR039W] and ATP16 [YDL004W] and ATP5 [YDR298C] and ATP17 [YDR377W] and ATP2 [YJR121W] and ATP7 [YKL016C] and ATP14 [YLR295C] and ATP18 [YML081C-A] and ATP4 [YPL078C] and ATP15 [YPL271W] and TIM11 [YDR322C-A] and ATP20 [YPR020W] and ATP19 [YOL077W-A]. PMID 6223276, 10576729. MetaNetX MNXR96136.
- diphosphate + H2O => H+ + 2 phosphate in the cytoplasm. inorganic diphosphatase (EC 3.6.1.1), encoded by IPP1 [YBR011C]. PMID 8224193. KEGG R00004; MetaNetX MNXR100808.
- diphosphate + H2O => H+ + 2 phosphate in the mitochondrion. inorganic diphosphatase (EC 3.6.1.1), encoded by PPA2 [YMR267W]. PMID 1648084. KEGG R00004; MetaNetX MNXR100808.
- H+ [cytoplasm] + NADH [cytoplasm] + ubiquinone-6 [mitochondrion] => NAD [cytoplasm] + ubiquinol-6 [mitochondrion]. NADH dehydrogenase, cytosolic/mitochondrial (EC 1.6.5.9), encoded by NDE2 [YDL085W] or NDE1 [YMR145C]. PMID 9733747. MetaNetX MNXR101868.
- H+ + NADH + ubiquinone-6 => NAD + ubiquinol-6 in the mitochondrion. NADH:ubiquinone oxidoreductase (EC 1.6.5.9), encoded by NDI1 [YML120C]. MetaNetX MNXR101869.
- H2O + polyphosphate <=> H+ + 2 phosphate in the vacuole. polyphosphate phosphohydrolase, v (EC 3.6.1.10, 3.6.1.11), encoded by PPX1 [YHR201C] or PPN1 [YDR452W]. KEGG R03042; MetaNetX MNXR107906. Volatile esters and polyphosphate curation (PR #337)
- H2O + polyphosphate <=> H+ + 2 phosphate in the mitochondrion. polyphosphate phosphohydrolase, m (EC 3.6.1.10, 3.6.1.11), encoded by PPX1 [YHR201C] or PPN1 [YDR452W]. KEGG R03042. Volatile esters and polyphosphate curation (PR #337)
- H2O + polyphosphate <=> H+ + 2 phosphate in the nucleus. polyphosphate phosphohydrolase, n (EC 3.6.1.10, 3.6.1.11), encoded by PPX1 [YHR201C] or PPN1 [YDR452W]. KEGG R03042. Volatile esters and polyphosphate curation (PR #337)
- 2 ferrocytochrome c + hydrogen peroxide => 2 ferricytochrome c + 2 H2O in the mitochondrion. ferrocytochrome-c:hydrogen-peroxide oxidoreductase (EC 1.11.1.5), encoded by (CYC7 [YEL039C] and CCP1 [YKR066C]) or (CYC1 [YJR048W] and CCP1 [YKR066C]). KEGG R00017; MetaNetX MNXR138164. MetaNetX ID curated (PR #220)
- 2 ferricytochrome c [mitochondrion] + 1.266 H+ [mitochondrion] + ubiquinol-6 [mitochondrion] => 2 ferrocytochrome c [mitochondrion] + 2.532 H+ [cytoplasm] + ubiquinone-6 [mitochondrion]. ubiquinol:ferricytochrome c reductase (EC 1.10.2.2), encoded by (COB [Q0105] and COR1 [YBL045C] and QCR7 [YDR529C] and RIP1 [YEL024W] and CYC7 [YEL039C] and QCR6 [YFR033C] and QCR9 [YGR183C] and QCR10 [YHR001W-A] and QCR8 [YJL166W] and CYT1 [YOR065W] and QCR2 [YPR191W]) or (COB [Q0105] and COR1 [YBL045C] and QCR7 [YDR529C] and RIP1 [YEL024W] and QCR6 [YFR033C] and QCR9 [YGR183C] and QCR10 [YHR001W-A] and QCR8 [YJL166W] and CYC1 [YJR048W] and CYT1 [YOR065W] and QCR2 [YPR191W]).
- ferrocytochrome c [mitochondrion] + 1.266 H+ [mitochondrion] + 0.25 oxygen [mitochondrion] => ferricytochrome c [mitochondrion] + 0.633 H+ [cytoplasm] + 0.5 H2O [mitochondrion]. ferrocytochrome-c:oxygen oxidoreductase (EC 1.9.3.1), encoded by (COX1 [Q0045] and COX2 [Q0250] and COX3 [Q0275] and COX9 [YDL067C] and CYC7 [YEL039C] and COX4 [YGL187C] and COX13 [YGL191W] and COX6 [YHR051W] and COX5B [YIL111W] and COX12 [YLR038C] and COX8 [YLR395C] and COX7 [YMR256C]) or (COX1 [Q0045] and COX2 [Q0250] and COX3 [Q0275] and COX9 [YDL067C] and CYC7 [YEL039C] and COX4 [YGL187C] and COX13 [YGL191W] and COX6 [YHR051W] and COX12 [YLR038C] and COX8 [YLR395C] and COX7 [YMR256C] and COX5A [YNL052W]) or (COX1 [Q0045] and COX2 [Q0250] and COX3 [Q0275] and COX9 [YDL067C] and COX4 [YGL187C] and COX13 [YGL191W] and COX6 [YHR051W] and COX5B [YIL111W] and CYC1 [YJR048W] and COX12 [YLR038C] and COX8 [YLR395C] and COX7 [YMR256C]) or (COX1 [Q0045] and COX2 [Q0250] and COX3 [Q0275] and COX9 [YDL067C] and COX4 [YGL187C] and COX13 [YGL191W] and COX6 [YHR051W] and CYC1 [YJR048W] and COX12 [YLR038C] and COX8 [YLR395C] and COX7 [YMR256C] and COX5A [YNL052W]) or (COX1 [Q0045] and COX2 [Q0250] and COX3 [Q0275] and COX9 [YDL067C] and COX23 [YHR116W] and COX20 [YDR231C] and COX18 [YGR062C] and COX16 [YJL003W] and COX11 [YPL132W] and COX19 [YLL018C-A]). PMID 21964735. KEGG R00081; MetaNetX MNXR138955. MetaNetX ID curated (PR #220)
- 2 ferricytochrome c [mitochondrion] + 2 thiosulfate [cytoplasm] <=> 2 ferrocytochrome c [mitochondrion] + tetrathionate [cytoplasm]. thiosulfate:ferricytochrome-c oxidoreductase (EC 1.8.2.2), no gene assigned. KEGG R00029; MetaNetX MNXR138952. added after the Biolog update (PR #149); R00029;tetrathionate_S Source | MetaNetX ID curated (PR #220) | KEGG ID curated (PR #220) | model.S(2597,3743) curated (PR #222) | model.S(2598,3743) curated (PR #222)

Genes: ATP8, ATP6, OLI1, ATP1, ATP3, ATP16, ATP5, ATP17, ATP2, ATP7, ATP14, ATP18, ATP4, ATP15, TIM11, ATP20, ATP19, CYC7, CCP1, CYC1, COX1, COX2, COX3, COX9, COX4, COX13, COX6, COX5B, COX12, COX8, COX7, COX5A, COX23, COX20, COX18, COX16, COX11, COX19, COB, COR1, QCR7, RIP1, QCR6, QCR9, QCR10, QCR8, CYT1, QCR2, IPP1, PPA2, NDE2, NDE1, NDI1, PPX1, PPN1